Tyrosine metabolism in Streptococcus agalactiae LADL 90 503
Subsystem of AGORA2 Streptococcus agalactiae LADL 90 503, a genome-scale metabolic model of Streptococcus agalactiae LADL 90 503, version 2.01. It holds 3 reactions and 8 genes.

1. 3, 4-Dihydroxyphenylethyleneglycol:NAD+ Oxidoreductase, EC 1.1.1.1
   3,4-Dihydroxymandelaldehyde + proton + Nicotinamide adenine dinucleotide - reduced <=> 3,4-Dihydroxyphenylethyleneglycol + Nicotinamide adenine dinucleotide  (cytosol)
   Genes: WP_001200712.1 or GBS90503_RS08355 or GBS90503_RS08350 or GBS90503_RS03875

2. ATP:[protein]-L-tyrosine O-phosphotransferase (receptor-type)
   ATP + proton + Protein tyrosine <=> Protein Tyrosine Phosphate + ADP  (cytosol)
   Genes: WP_001215137.1 or WP_000620980.1

3. Tyrosine Transaminase, EC 2.6.1.1, 2.6.1.5, 2.6.1.57, 2.6.1.9
   2-Oxoglutarate + L-tyrosine <=> 3-(4-hydroxyphenyl)pyruvate + L-glutamate  (cytosol)
   Genes: 1266066.3.1066_18.peg or 1266066.3.454_21.peg

Genes: WP_001200712.1, GBS90503_RS08355, GBS90503_RS08350, GBS90503_RS03875, WP_001215137.1, WP_000620980.1, 1266066.3.1066_18.peg, 1266066.3.454_21.peg